Pathway: Two-component system - Yersinia pestis Shasta
KEGG pathway ypv02020
Organism: Yersinia pestis Shasta (Prokaryotes > Bacteria > Enterobacteria > Yersinia)
The steps and any description are KEGG's general ones. This genome's genes are matched to them by orthology.
Class: Environmental Information Processing > Signal transduction

Two-component signal transduction systems enable bacteria to sense, respond, and adapt to changes in their environment or in their intracellular state. Each two-component system consists of a sensor protein-histidine kinase (HK) and a response regulator (RR). In the prototypical two-component pathway, the sensor HK phosphorylates its own conserved His residue in response to a signal(s) in the environment. Subsequently, the phosphoryl group of HK is transferred onto a specific Asp residue on the RR. The activated RR can then effect changes in cellular physiology, often by regulating gene expression. Two-component pathways thus often enable cells to sense and respond to stimuli by inducing changes in transcription.

Interactions and regulation (reference wiring, genes placed by orthology)
* Orthophosphate is linked to phoR (relation type not given).
* phoR activates phoB and phoP by phosphorylation.
* phoB induces expression of BZ15_1227 [ALP].
* phoP induces expression of BZ15_1227 [ALP].
* Nitrate/Nitrite is linked to BZ15_1583 [narX] (relation type not given).
* Magnesium cation is linked to BZ15_1918 [phoQ] (relation type not given).
* BZ15_1918 [phoQ] activates phoP by phosphorylation.
* Polymyxin B is linked to BZ15_1918 [phoQ] (relation type not given).
* Potassium cation is linked to BZ15_3431 [envZ] (relation type not given).
* BZ15_3431 [envZ] activates ompR by phosphorylation.
* ompR induces expression of ompC and BZ15_2141 [ompF].
* D-Glucose 6-phosphate is linked to BZ15_3696 [uhpC] (relation type not given).
* BZ15_3696 [uhpC] activates BZ15_3695 [uhpB].
* BZ15_3695 [uhpB] activates uhpA by phosphorylation.
* BZ15_1217 [rstB] activates BZ15_1218 [rstA] by phosphorylation.
* cpxA activates cpxR by phosphorylation.
* cpxR induces expression of BZ15_140 [degP] and BZ15_3000 [mzrA].
* BZ15_3000 [mzrA] activates BZ15_3431 [envZ].
* BZ15_2681 [creC] activates BZ15_2680 [creB] by phosphorylation.
* D-Glucose is linked to the complex of BZ15_2340 [rcsC] + BZ15_2499 [rcsF] (relation type not given).
* The complex of BZ15_2340 [rcsC] + BZ15_2499 [rcsF] activates BZ15_2337 [rcsD]/BZ15_2338 [rcsD] by phosphorylation.
* BZ15_2337 [rcsD]/BZ15_2338 [rcsD] activates rcsB by phosphorylation.
* csrA induces expression of BZ15_141 [barA].
* BZ15_141 [barA] activates uvrY by phosphorylation.
* Fe3+ is linked to BZ15_12 [basS] (relation type not given).
* BZ15_12 [basS] activates BZ15_13 [basR] by phosphorylation.
* BZ15_13 [basR] induces expression of BZ15_1103 [arnB].
* Copper is linked to BZ15_1539 [cusS] (relation type not given).
* BZ15_1539 [cusS] activates BZ15_1538 [cusR] by phosphorylation.
* BZ15_679 [baeS] activates BZ15_678 [baeR] by phosphorylation.
* BZ15_678 [baeR] induces expression of BZ15_680 [mdtD] and BZ15_485 [acrD].
* BZ15_678 [baeR] represses expression of BZ15_683 [mdtA], BZ15_682 [mdtB] and BZ15_681 [mdtC].
* Potassium cation activates BZ15_842 [kdpD].
* BZ15_842 [kdpD] activates kdpE by phosphorylation.
* kdpE induces expression of kdpA, kdpB and kdpC.
* Ubiquinone/Menaquinone/2-Demethylmenaquinone inhibits BZ15_4180 [arcB].
* BZ15_4180 [arcB] activates BZ15_3113 [arcA] by phosphorylation.
* glnD activates glnB.
* glnB activates glnL.
* glnL activates ntrC by phosphorylation.
* ntrC induces expression of glnA.
* Nitrogen is linked to glnL (relation type not given).
* BZ15_615 [glrK] activates the complex of BZ15_617 [glrR] + rpoN by phosphorylation.
* The complex of cheA + tsr group (tsr, bdlA, BZ15_1907 [aer], BZ15_1877 [tsr], BZ15_3641 [tar], BZ15_1893 [trg], BZ15_1894 [trg], BZ15_2326 [mcp]) + BZ15_1885 [cheW] activates cheY and BZ15_1873 [cheB] by phosphorylation.
* BZ15_1873 [cheB] inhibits tsr group by demethylation.
* cheR activates tsr group by methylation.
* BZ15_3315 [ssrA] activates BZ15_3316 [ssrB] by phosphorylation.
* BZ15_3316 [ssrB] induces expression of BZ15_3315 [ssrA] and BZ15_3316 [ssrB].
* Pyruvate activates BZ15_3762 [btsS].
* BZ15_3762 [btsS] activates BZ15_242 [btsR] by phosphorylation.
* flgM inhibits fliA/BZ15_2828 [fliA].

Genes
* phoR (BZ15_326): phosphate regulon sensor kinase PhoR [K07636; EC 2.7.13.3]
* phoB (BZ15_325): phosphate regulon transcriptional regulatory protein PhoB [K07657]
* phoP (BZ15_517): alkaline phosphatase synthesis transcriptional regulatory protein phoP [K07658]
* BZ15_1227: alkaline phosphatase family protein [K01077; EC 3.1.3.1]
* pstS (BZ15_327): phosphate ABC transporter, phosphate-binding protein PstS [K02040]
* pstS (BZ15_3585): phosphate ABC transporter, phosphate-binding protein PstS [K02040]
* BZ15_1918: HAMP domain protein [K07637; EC 2.7.13.3]
* phoP (BZ15_1917): alkaline phosphatase synthesis transcriptional regulatory protein phoP [K07660]
* BZ15_3431: HAMP domain protein [K07638; EC 2.7.13.3]
* ompR (BZ15_3432): transcriptional regulatory protein ompR [K07659]
* ompC (BZ15_2334): outer membrane protein C [K09475]
* BZ15_2141: gram-negative porin family protein [K09476]
* cpxA (BZ15_3496): sensor protein CpxA [K07640; EC 2.7.13.3]
* cpxR (BZ15_3495): transcriptional regulatory protein CpxR [K07662]
* BZ15_3000: hypothetical protein [K25864]
* BZ15_1217: HAMP domain protein [K07639; EC 2.7.13.3]
* BZ15_1218: hypothetical protein [K07661]
* BZ15_140: peptidase Do family protein [K04771; EC 3.4.21.107]
* BZ15_2681: HAMP domain protein [K07641; EC 2.7.13.3]
* BZ15_2680: hypothetical protein [K07663]
* BZ15_679: HAMP domain protein [K07642; EC 2.7.13.3]
* BZ15_678: hypothetical protein [K07664]
* BZ15_683: efflux transporter, RND family, MFP subunit [K07799]
* BZ15_682: acrB/AcrD/AcrF family protein [K07788]
* BZ15_681: acrB/AcrD/AcrF family protein [K07789]
* BZ15_680: drug resistance MFS transporter, drug:H+ antiporter-2 family protein [K18326]
* BZ15_485: RND transporter, hydrophobe/amphiphile efflux-1 family protein [K18324]
* BZ15_12: HAMP domain protein [K07643; EC 2.7.13.3]
* BZ15_13: hypothetical protein [K07771]
* BZ15_1103: beta-eliminating lyase family protein [K07806; EC 2.6.1.87]
* BZ15_1539: heavy metal sensor kinase family protein [K07644; EC 2.7.13.3]
* BZ15_1538: response regulator [K07665]
* BZ15_1890: flagellar transcriptional activator family protein [K02403]
* flhC (BZ15_1889): flagellar transcriptional regulator FlhC [K02402]
* BZ15_1708: hypothetical protein [K02406]
* BZ15_2834: hypothetical protein [K02406]
* BZ15_2835: hypothetical protein [K02406]
* BZ15_2836: hypothetical protein [K02406]
* fliA (BZ15_1707): RNA polymerase sigma factor for flagellar operon [K02405]
* BZ15_2828: RNA polymerase sigma factor, FliA/WhiG family protein [K02405]
* motA (BZ15_1888): flagellar motor stator protein MotA [K02556]
* motA (BZ15_2827): flagellar motor stator protein MotA [K02556]
* BZ15_842: universal stress family protein [K07646; EC 2.7.13.3]
* kdpE (BZ15_843): KDP operon transcriptional regulatory protein kdpE [K07667]
* kdpA (BZ15_839): K+-transporting ATPase, A subunit [K01546]
* kdpB (BZ15_840): K+-transporting ATPase, B subunit [K01547; EC 7.2.2.6]
* kdpC (BZ15_841): K+-transporting ATPase, C subunit [K01548]
* BZ15_4180: sensory box protein [K07648; EC 2.7.13.3]
* BZ15_3113: hypothetical protein [K07773]
* dnaA (BZ15_3605): chromosomal replication initiator protein DnaA [K02313]
* BZ15_241: anaerobic c4-dicarboxylate membrane transporter family protein [K07792]
* BZ15_2042: malic enzyme, NAD binding domain protein [K00027; EC 1.1.1.38]
* BZ15_3762: histidine kinase family protein [K27882; EC 2.7.13.3]
* BZ15_242: response regulator [K27883]
* BZ15_1583: histidine kinase family protein [K07673; EC 2.7.13.3]
* BZ15_487: bacterial regulatory s, luxR family protein [K07685]
* frdA (BZ15_3212): fumarate reductase, flavoprotein subunit [K00244; EC 1.3.5.1]
* frdB (BZ15_3213): fumarate reductase iron-sulfur subunit [K00245; EC 1.3.5.1]
* frdC (BZ15_3214): fumarate reductase subunit C [K00246]
* frdD (BZ15_3215): fumarate reductase subunit D [K00247]
* BZ15_3696: phosphoglycerate transporter family protein [K07783]
* BZ15_3695: histidine kinase family protein [K07675; EC 2.7.13.3]
* uhpA (BZ15_3694): transcriptional regulatory protein uhpA [K07686]
* BZ15_1975: bacterial regulatory s, luxR family protein [K20264]
* BZ15_2499: putative protein rcsF [K06080]
* BZ15_2340: rcsC Alpha-Beta-Loop family protein [K07677; EC 2.7.13.3]
* BZ15_2337: histidine kinase-, DNA gyrase B-, and HSP90-like ATPase family protein [K07676; EC 2.7.13.3]
* BZ15_2338: hpt domain protein [K07676; EC 2.7.13.3]
* rcsB (BZ15_2339): rcsB protein [K07687]
* BZ15_141: HAMP domain protein [K07678; EC 2.7.13.3]
* uvrY (BZ15_1685): response regulator [K07689]
* csrA (BZ15_219): carbon storage regulator [K03563]
* BZ15_1618: bacterial regulatory s, luxR family protein [K07688]
* BZ15_1850: spore Coat Protein U domain protein [K27078]
* BZ15_1851: spore Coat Protein U domain protein [K27078]
* BZ15_1852: spore Coat Protein U domain protein [K27078]
* BZ15_1855: spore Coat Protein U domain protein [K27078]
* BZ15_1853: hypothetical protein [K07346]
* caf1M (BZ15_4269): chaperone protein caf1M [K07346]
* BZ15_1623: hypothetical protein [K07347]
* BZ15_1840: hypothetical protein [K07347]
* BZ15_1854: outer membrane usher family protein [K07347]
* BZ15_2250: hypothetical protein [K07347]
* BZ15_3830: hypothetical protein [K07347]
* caf1A (BZ15_4268): F1 capsule-anchoring protein [K07347]
* BZ15_588: hypothetical protein [K07347]
* BZ15_2880: putative membrane protein [K02279]
* BZ15_2881: bacterial type II and III secretion system family protein [K02280]
* BZ15_2884: hypothetical protein [K02282]
* BZ15_2885: ATP synthase alpha/beta family, nucleotide-binding domain protein [K02283; EC 7.4.2.8]
* BZ15_2886: type II secretion system (T2SS), F family protein [K12510]
* BZ15_2887: type II secretion system (T2SS), F family protein [K12511]
* glnD (BZ15_2528): protein-P-II uridylyltransferase [K00990; EC 2.7.7.59]
* glnB (BZ15_619): nitrogen regulatory protein P-II [K04751]
* glnL (BZ15_3544): nitrogen regulation protein NR [K07708; EC 2.7.13.3]
* ntrC (BZ15_3545): nitrogen regulation protein NR [K07712]
* glnA (BZ15_3543): glutamine synthetase, type I [K01915; EC 6.3.1.2]
* dctA (BZ15_3712): aerobic C4-dicarboxylate transport protein [K11103]
* rpoN (BZ15_4153): RNA polymerase sigma-54 factor [K03092]
* BZ15_615: HAMP domain protein [K07711; EC 2.7.13.3]
* BZ15_617: AAA domain family protein [K07715]
* cheR (BZ15_1874): chemotaxis protein methyltransferase [K00575; EC 2.1.1.80]
* bdlA (BZ15_1018): biofilm dispersion protein BdlA [K03406]
* BZ15_2326: methyl-accepting chemotaxis (MCP) signaling domain protein [K03406]
* BZ15_1877: hypothetical protein [K05874]
* tsr (BZ15_2773): methyl-accepting chemotaxis protein I [K05874]
* BZ15_3641: methyl-accepting chemotaxis (MCP) signaling domain protein [K05875]
* BZ15_1893: hypothetical protein [K05876]
* BZ15_1894: methyl-accepting chemotaxis (MCP) signaling domain protein [K05876]
* BZ15_1907: sensory box protein [K03776]
* BZ15_1885: cheW-like domain protein [K03408]
* cheA (BZ15_1886): chemotaxis protein CheA [K03407; EC 2.7.13.3]
* cheY (BZ15_1872): chemotaxis protein CheY [K03413]
* BZ15_1873: cheB methylesterase family protein [K03412; EC 3.1.1.61, 3.5.1.44]
* BZ15_1972: TRAP transporter solute receptor, DctP family protein [K11688]
* BZ15_1973: tripartite ATP-independent periplasmic transporter, DctQ component family protein [K11689]
* BZ15_1974: TRAP transporter, DctM subunit [K11690]
* BZ15_3315: hpt domain protein [K14978]
* BZ15_3316: bacterial regulatory s, luxR family protein [K14979]
* BZ15_925: ABC transporter family protein [K10004; EC 7.4.2.1]
* BZ15_924: amino ABC transporter, permease, 3-TM region, His/Glu/Gln/Arg/opine family domain protein [K10002]
* BZ15_923: amino ABC transporter, permease, 3-TM region, His/Glu/Gln/Arg/opine family domain protein [K10003]
* BZ15_922: bacterial extracellular solute-binding s, 3 family protein [K10001]
* BZ15_3396: bacterial regulatory s, crp family protein [K10914]
* glsA (BZ15_1603): glutaminase A [K01425; EC 3.5.1.2]
* glsA (BZ15_2625): glutaminase A [K01425; EC 3.5.1.2]
* cydA (BZ15_2446): cytochrome d ubiquinol oxidase subunit 1 [K00425; EC 7.1.1.7]
* cydB (BZ15_2445): cytochrome d ubiquinol oxidase, subunit II [K00426; EC 7.1.1.7]
* BZ15_2444: cyd operon protein YbgT [K00424; EC 7.1.1.7]
* BZ15_1293: ABC transporter family protein [K12530]
* BZ15_1292: hlyD secretion family protein [K12532]
* BZ15_1290: type I secretion system ATPase family protein [K12531]
* BZ15_2912: type I secretion outer membrane, TolC family protein [K12340]
* BZ15_2959: outer membrane efflux family protein [K12340]
* BZ15_3844: UDP-N-acetylglucosamine 2-epimerase [K01791; EC 5.1.3.14]
* BZ15_3845: nucleotide sugar dehydrogenase family protein [K02472; EC 1.1.1.336]
* pemA (BZ15_3149): pectinesterase A [K01051; EC 3.1.1.11]
* flgM (BZ15_1753): flagellar biosynthesis anti-sigma factor FlgM [K02398]
* flgM (BZ15_2854): flagellar biosynthesis anti-sigma factor FlgM [K02398]
